One subsystem of Path2Models BMID000000141942, a genome-scale metabolic model of Xanthomonas campestris pv. campestris (strain 8004): 2 reactions and 3 genes.
The model assigns no subsystems; reactions are grouped by the KEGG pathway of their KEGG reaction, so a group may be only a fragment of its pathway. Arrows are two-way because the pipeline did not curate directions.

- H2O + hydrogen phosphonatoacetate(2-) ⇌ H(+) + acetate + phosphate in the intracellular. Phosphonoacetate phosphonohydrolase (EC 3.11.1.2), encoded by XC_2927.
- H(+) + CoA + N-acetyl demethylphosphinothricin ⇌ acetyl-CoA(4-) + demethyl-phosphinothricin in the intracellular. acetyl-CoA:demethylphosphinothricin N-acetyltransferase (EC 2.3.1.-), encoded by XC_1918 or XC_3809.

Genes: XC_2927, XC_1918, XC_3809

Subsystem: Phosphonate and phosphinate metabolism